One subsystem of Path2Models BMID000000141142, a genome-scale metabolic model of Corallococcus coralloides (strain ATCC 25202 / DSM 2259 / NBRC 100086 / M2): 25 reactions and 15 genes.
The model assigns no subsystems; reactions are grouped by the KEGG pathway of their KEGG reaction, so a group may be only a fragment of its pathway. Arrows are two-way because the pipeline did not curate directions.

- H(+) + NADH(2-) + folate <-> dihydrofolate(2-) + NAD(+) in the intracellular. dihydrofolate:NAD+ oxidoreductase (EC 1.5.1.3), encoded by COCOR_06489.
- H(+) + NADH(2-) + dihydrofolate(2-) <-> (6S)-5,6,7,8-tetrahydrofolate + NAD(+) in the intracellular. 5,6,7,8-tetrahydrofolate:NAD+ oxidoreductase (EC 1.5.1.3), encoded by COCOR_06489.
- 2 H(+) + 2 NADH(2-) + folate <-> (6S)-5,6,7,8-tetrahydrofolate + 2 NAD(+) in the intracellular. 5,6,7,8-tetrahydrofolate:NAD+ oxidoreductase (EC 1.5.1.3), encoded by COCOR_06489.
- H(+) + dihydrofolate(2-) + NADPH <-> NADP(+) + (6S)-5,6,7,8-tetrahydrofolate in the intracellular. 5,6,7,8-tetrahydrofolate:NADP+ oxidoreductase (EC 1.5.1.3), encoded by COCOR_06489.
- H(+) + NADPH + folate <-> dihydrofolate(2-) + NADP(+) in the intracellular. dihydrofolate:NADP+ oxidoreductase (EC 1.5.1.3), encoded by COCOR_06489.
- H(+) + dihydrofolate(2-) + ADP + phosphate <-> ATP + L-glutamate + 7,8-dihydropteroate in the intracellular. 7,8-dihydropteroate:L-glutamate ligase (ADP-forming) (EC 6.3.2.12, 6.3.2.17), encoded by COCOR_05332.
- 2-Amino-4-hydroxy-6-hydroxymethyl-7,8-dihydropteridine diphosphate + 4-aminobenzoate <-> diphosphate(3-) + 7,8-dihydropteroate in the intracellular. 2-amino-4-hydroxy-6-hydroxymethyl-7,8-dihydropteridine-diphosphate:4-aminobenzoate 2-amino-4-hydroxydihydropteridine-6-methenyltransferase (EC 2.5.1.15), encoded by COCOR_03547.
- H2O + 7,8-dihydropteroate <-> 4-aminobenzoate + 2-amino-6-(hydroxymethyl)-7,8-dihydropteridin-4-ol in the intracellular. 2-amino-4-hydroxy-6-hydroxymethyl-7,8-dihydropteridine:4-aminobenzoate 2-amino-4-hydroxydihydropteridine-6-methenyltransferase (EC 2.5.1.15), encoded by COCOR_03547.
- H(+) + 2-Amino-4-hydroxy-6-hydroxymethyl-7,8-dihydropteridine diphosphate + AMP <-> ATP + 2-amino-6-(hydroxymethyl)-7,8-dihydropteridin-4-ol in the intracellular. ATP:2-amino-4-hydroxy-6-hydroxymethyl-7,8-dihydropteridine 6'-pyrophosphotransferase (EC 2.7.6.3), encoded by COCOR_06472.
- 7,8-dihydroneopterin <-> glycolaldehyde + 2-amino-6-(hydroxymethyl)-7,8-dihydropteridin-4-ol in the intracellular. 2-amino-4-hydroxy-6-(D-erythro-1,2,3-trihydroxypropyl)-7,8-dihydropteridine glycolaldehyde-lyase (EC 4.1.2.25), encoded by COCOR_07450.
- H2O + GTP <-> diphosphate(3-) + cyclic pyranopterin monophosphate hydrate in the intracellular. GTP 8,9-lyase (cyclic pyranopterin monophosphate-forming) (EC 4.1.99.18), encoded by COCOR_01984 or COCOR_03703.
- cyclic pyranopterin monophosphate hydrate + 2 a sulfur acceptor <-> Molybdopterin in the intracellular. R09395, encoded by COCOR_05526.
- chorismate(2-) + L-glutamine zwitterion <-> 4-amino-4-deoxychorismate(1-) + L-glutamate in the intracellular. chorismate:L-glutamine aminotransferase (EC 2.6.1.85), encoded by COCOR_02572.
- Tetrahydrofolyl-[Glu](n) + ATP + L-glutamate <-> Tetrahydrofolyl-[Glu](n) + ADP + phosphate in the intracellular. Tetrahydrofolyl-[Glu](n):L-glutamate gamma-ligase (ADP-forming) (EC 6.3.2.17), encoded by COCOR_05332.
- ATP + (6S)-5,6,7,8-tetrahydrofolate + L-glutamate <-> a tetrahydrofolate-glutamate + ADP + phosphate in the intracellular. Tetrahydrofolate:L-glutamate gamma-ligase (ADP-forming) (EC 6.3.2.17), encoded by COCOR_05332.
- 2 H(+) + 2 NADPH + folate <-> 2 NADP(+) + (6S)-5,6,7,8-tetrahydrofolate in the intracellular. 5,6,7,8-tetrahydrofolate:NADP+ oxidoreductase (EC 1.5.1.3), encoded by COCOR_06489.
- H(+) + H2O + GTP <-> Formamidopyrimidine nucleoside triphosphate in the intracellular. GTP 8,9-hydrolase (EC 3.5.4.16), encoded by COCOR_05121.
- H2O + Formamidopyrimidine nucleoside triphosphate <-> 2 H(+) + formate + triaminopyrimidine triphosphate in the intracellular. formamidopyrimidine nucleoside triphosphate amidohydrolase (EC 3.5.4.16), encoded by COCOR_05121.
- H(+) + triaminopyrimidine triphosphate <-> 2,5-Diamino-6-(5'-triphosphoryl-3',4'-trihydroxy-2'-oxopentyl)- amino-4-oxopyrimidine in the intracellular. 2,5-Diaminopyrimidine nucleoside triphosphate mutase (EC 3.5.4.16), encoded by COCOR_05121.
- H(+) + H2O + 7,8-dihydroneopterin 3'-triphosphate(4-) <-> 2,5-Diamino-6-(5'-triphosphoryl-3',4'-trihydroxy-2'-oxopentyl)- amino-4-oxopyrimidine in the intracellular. 2-Amino-4-hydroxy-6-(erythro-1,2,3-trihydroxypropyl) dihydropteridine triphosphate hydrolase (EC 3.5.4.16), encoded by COCOR_05121.
- H(+) + H2O + 7-cyano-7-deazaguanine + ADP + phosphate <-> NH4(+) + ATP + 7-carboxy-7-deazaguanine in the intracellular. 7-carboxy-7-carbaguanine:ammonia ligase (ADP-forming) (EC 6.3.4.20), encoded by COCOR_07008.
- H(+) + 6-carboxy-5,6,7,8-tetrahydropterin <-> NH4(+) + 7-carboxy-7-deazaguanine in the intracellular. 6-carboxy-5,6,7,8-tetrahydropterin ammonia-lyase (EC 4.3.99.3), encoded by COCOR_00449.
- 3 H2O + 7,8-dihydroneopterin 3'-triphosphate(4-) <-> 2 H(+) + 3 phosphate + 7,8-dihydroneopterin in the intracellular. 2-Amino-4-hydroxy-6-(erythro-1,2,3-trihydroxypropyl) dihydropteridine triphosphate phosphohydrolase (alkaline optimum) (EC 3.1.3.1), encoded by COCOR_01279.
- H(+) + triphosphate(4-) + 6-pyruvoyl-5,6,7,8-tetrahydropterin <-> H(+) + 7,8-dihydroneopterin 3'-triphosphate(4-) in the intracellular. 2-amino-4-hydroxy-6-(erythro-1,2,3-trihydroxypropyl) dihydropteridine triphosphate lyase (EC 4.2.3.12), encoded by COCOR_01408 or COCOR_01410.
- H(+) + H2O + 7,8-dihydroneopterin 3'-triphosphate(4-) <-> 2 H(+) + 6-carboxy-5,6,7,8-tetrahydropterin + triphosphate(4-) + acetaldehyde in the intracellular. 7,8-dihydroneopterin 3'-triphosphate acetaldehyde-lyase (6-carboxy-5,6,7,8-tetrahydropterin and triphosphate-forming) (EC 4.1.2.50), encoded by COCOR_01408 or COCOR_01410.

Genes: COCOR_06489, COCOR_02572, COCOR_05332, COCOR_03547, COCOR_06472, COCOR_07450, COCOR_05121, COCOR_01279, COCOR_01408, COCOR_01410, COCOR_01984, COCOR_03703, COCOR_05526, COCOR_00449, COCOR_07008

Subsystem: Folate biosynthesis